Butanoate metabolism - Sulfitobacter sp. OXR-159
KEGG pathway sulq00650
Organism: Sulfitobacter sp. OXR-159 (Prokaryotes > Bacteria > Alphaproteobacteria > Sulfitobacter)
Projected from a reference pathway through KEGG orthologs, so not all of it need apply to this organism.
Only part of this genome's gene assignments is listed here.
Class: Metabolism > Carbohydrate metabolism

[Reactions]
  Succinate <=> Fumarate. Quinone + Succinate <=> Hydroquinone + Fumarate (R02164, EC 1.3.5.1). Catalysed by succinate dehydrogenase flavoprotein subunit: sdhA (T8A63_13770).
  Pyruvate => (S)-2-Acetolactate. (S)-2-Acetolactate + CO2 <=> 2 Pyruvate (R00226, EC 2.2.1.6). Catalysed by acetolactate synthase I/III small subunit: ilvN (T8A63_06405).
  Poly-beta-hydroxybutyrate <=> (R)-3-((R)-3-Hydroxybutanoyloxy)butanoate. Poly-beta-hydroxybutyrate + H2O <=> Poly[(R)-3-hydroxybutanoate]x + (R)-3-((R)-3-Hydroxybutanoyloxy)butanoate (R05118, EC 3.1.1.75). Catalysed by poly(3-hydroxybutyrate) depolymerase: phaZ (T8A63_04990).
